One subsystem of Results_151012_glucose_0.25_iMM904_NADcorrected_1127_FTHFLm_g_m_n_c (tlawrence3/Tasmanian-Devil), a genome-scale metabolic model of Saccharomyces cerevisiae S288C: 42 reactions and 17 genes.
The model file names no subsystems; reactions are grouped by the subsystem or pathway that their identifiers have in BiGG, VMH, KEGG or MetaCyc, so a group may be only a fragment of its pathway.

1. Adenylate cyclase, EC 4.6.1.1
   AMP -> cAMP  (cytosol)
   Genes: CYR1 [YJL005W]

2. 3',5'-cyclic-nucleotide phosphodiesterase, EC 3.1.4.17, 3.1.4.53
   cAMP -> AMP  (cytosol)
   Genes: PDE2 [YOR360C] or PDE1 [YGL248W]

3. CMP nucleosidase, EC 3.2.2.10
   CMP -> Cytosine + alpha D Ribose 5 phosphate  (cytosol)

4. Cytosine deaminase, EC 3.5.4.1
   Cytosine -> Uracil  (cytosol)
   Genes: FCY1 [YPR062W]

5. Deoxyuridine phosphorylase, EC 2.4.2.1, 2.4.2.2, 2.4.2.3
   Deoxyuridine <-> 2 Deoxy D ribose 1 phosphate + Uracil  (cytosol)
   Genes: PNP1 [YLR209C]

6. Purine-nucleoside phosphorylase (Deoxyadenosine), EC 2.4.2.1
   Deoxyadenosine <-> 2 Deoxy D ribose 1 phosphate + Adenine  (cytosol)
   Genes: PNP1 [YLR209C]

7. Purine-nucleoside phosphorylase (Deoxyguanosine), EC 2.4.2.1, 2.4.2.4
   Deoxyguanosine <-> 2 Deoxy D ribose 1 phosphate + Guanine  (cytosol)
   Genes: PNP1 [YLR209C]

8. Purine-nucleoside phosphorylase (Deoxyinosine), EC 2.4.2.1, 2.4.2.4
   Deoxyinosine <-> 2 Deoxy D ribose 1 phosphate + Hypoxanthine  (cytosol)
   Genes: PNP1 [YLR209C]

9. Purine-nucleoside phosphorylase (Inosine), EC 2.4.2.1, 2.4.2.15
   Inosine <-> Hypoxanthine + alpha D Ribose 1 phosphate  (cytosol)
   Genes: PNP1 [YLR209C]

10. Purine-nucleoside phosphorylase (Adenosine), EC 2.4.2.1
   Adenosine <-> Adenine + alpha D Ribose 1 phosphate  (cytosol)
   Genes: PNP1 [YLR209C]

11. Adenine deaminase, EC 3.5.4.2
   Adenine -> Hypoxanthine  (cytosol)
   Genes: AAH1 [YNL141W]

12. Adenine phosphoribosyltransferase, EC 2.4.2.7, 2.4.2.8
   Adenine + 5 Phospho alpha D ribose 1 diphosphate -> AMP  (cytosol)
   Genes: APT1 [YML022W] or APT2 [YDR441C]

13. Purine-nucleoside phosphorylase (Guanosine), EC 2.4.2.1, 2.4.2.15
   Guanosine <-> Guanine + alpha D Ribose 1 phosphate  (cytosol)
   Genes: PNP1 [YLR209C]

14. Purine-nucleoside phosphorylase (Xanthosine), EC 2.4.2.-, 2.4.2.1
   Xanthosine <-> alpha D Ribose 1 phosphate + Xanthine  (cytosol)
   Genes: PNP1 [YLR209C]

15. Pyrimidine-nucleoside phosphorylase (uracil), EC 2.4.2.2, 2.4.2.3
   Uridine <-> alpha D Ribose 1 phosphate + Uracil  (cytosol)

16. Uracil phosphoribosyltransferase, EC 2.4.2.9
   5 Phospho alpha D ribose 1 diphosphate + Uracil -> UMP  (cytosol)
   Genes: FUR1 [YHR128W]

17. 5'-nucleotidase (dUMP), EC 3.1.3.5, 3.1.3.89
   UMP -> Deoxyuridine  (cytosol)

18. Deoxyuridine kinase (ATP:Deoxyuridine), EC 2.7.1.145, 2.7.1.21
   Deoxyuridine -> UMP  (cytosol)

19. 5'-nucleotidase (UMP), EC 3.1.3.5
   UMP -> Uridine  (cytosol)
   Genes: SDT1 [YGL224C]

20. Uridine kinase  ATPUridine, EC 2.7.1.213, 2.7.1.48
   Uridine -> UMP  (cytosol)
   Genes: URK1 [YNR012W]

21. Thymidylate synthase, EC 2.1.1.45
   5 10 Methylenetetrahydrofolate + UMP -> 7 8 Dihydrofolate + dTMP  (cytosol)
   Genes: CDC21 [YOR074C]

22. 5'-nucleotidase (dTMP), EC 3.1.3.35, 3.1.3.5, 3.1.3.89
   dTMP -> Thymidine  (cytosol)

23. Thymidine kinase (ATP:thymidine), EC 2.7.1.145, 2.7.1.21
   Thymidine -> dTMP  (cytosol)

24. Uridine kinase (GTP:Uridine), EC 2.7.1.48
   Uridine -> UMP  (cytosol)
   Genes: URK1 [YNR012W]

25. 5'-nucleotidase (XMP), EC 3.1.3.5
   Xanthosine 5 phosphate -> Xanthosine  (cytosol)

26. 5'-nucleotidase (dCMP), EC 3.1.3.5, 3.1.3.89
   CMP -> Deoxycytidine  (cytosol)

27. 5'-nucleotidase (CMP), EC 3.1.3.5, 3.1.3.91
   CMP -> Cytidine  (cytosol)
   Genes: SDT1 [YGL224C]

28. Cytidine kinase (GTP), EC 2.7.1.213, 2.7.1.48
   Cytidine -> CMP  (cytosol)
   Genes: URK1 [YNR012W]

29. 5'-nucleotidase (dAMP), EC 3.1.3.5, 3.1.3.89
   AMP -> Deoxyadenosine  (cytosol)

30. Deoxyadenosine deaminase, EC 3.5.4.4
   Deoxyadenosine -> Deoxyinosine  (cytosol)
   Genes: AAH1 [YNL141W]

31. 5'-nucleotidase (AMP), EC 3.1.3.5
   AMP -> Adenosine  (cytosol)

32. Adenosine deaminase, EC 3.5.4.4
   Adenosine -> Inosine  (cytosol)
   Genes: AAH1 [YNL141W]

33. Insosine kinase, EC 2.7.1.73
   Inosine -> IMP  (cytosol)

34. Adenosine kinase, EC 2.7.1.20, 2.7.1.74
   Adenosine -> AMP  (cytosol)
   Genes: ADO1 [YJR105W]

35. Ribonucleoside-diphosphate reductase (CDP), EC 1.17.4.1
   Reduced_thioredoxin -> Oxidized_thioredoxin  (cytosol)
   Genes: ((RNR1 [YER070W] and RNR2 [YJL026W]) and TRX1 [YLR043C]) or ((RNR1 [YER070W] and RNR2 [YJL026W]) and TRX2 [YGR209C])

36. Ribonucleoside triphosphate reductase  ATP, EC 1.17.4.2
   Reduced_thioredoxin -> Oxidized_thioredoxin  (cytosol)
   Genes: TRX1 [YLR043C] or TRX2 [YGR209C]

37. Ribonucleoside triphosphate reductase  GTP, EC 1.17.4.2
   Reduced_thioredoxin -> Oxidized_thioredoxin  (cytosol)
   Genes: TRX1 [YLR043C] or TRX2 [YGR209C]

38. Ribonucleoside triphosphate reductase  CTP, EC 1.17.4.2
   Reduced_thioredoxin -> Oxidized_thioredoxin  (cytosol)
   Genes: TRX2 [YGR209C] or TRX1 [YLR043C]

39. Ribonucleoside triphosphate reductase  UTP, EC 1.17.4.2
   Reduced_thioredoxin -> Oxidized_thioredoxin  (cytosol)
   Genes: TRX1 [YLR043C] or TRX2 [YGR209C]

40. Guanosine kinase, EC 2.7.1.73
   Guanosine -> GMP  (cytosol)

41. 5'-nucleotidase (dGMP), EC 3.1.3.5, 3.1.3.89
   GMP -> Deoxyguanosine  (cytosol)

42. 5'-nucleotidase (GMP), EC 3.1.3.5
   GMP -> Guanosine  (cytosol)

Genes: AAH1, CYR1, ADO1, APT1, APT2, FCY1, URK1, PNP1, SDT1, PDE2, PDE1, RNR1, RNR2, TRX1, TRX2, CDC21, FUR1

Subsystem: Nucleotide Salvage Pathway